Exchange and demand reactions in Hahella chejuensis KCTC 2396
Subsystem of KBase model GCF_000012985.1, a genome-scale metabolic model of Hahella chejuensis KCTC 2396. It holds 95 reactions.

Boundary reactions, extracellular space, leaves the system: Gly-Gln; Amylotriose; BET; Gly-Cys; L-Aspartate; D-Mannitol; Gly-Met; Taurine; Spermidine; Maltohexaose; gly-asp-L; Vitamin B12; N-Acetyl-D-glucosamine; Fumarate; Gly-Phe; Ornithine; Glycerol-3-phosphate; Thiamin; Sorbitol; Hg2+; Sucrose; Maltose; Nitrite; Ala-His; Uracil; Ursin; Cys-Gly; L-Glutamine; Ala-Gln; L-Valine; Cd2+; Cbl; L-alanylglycine; Ala-Leu; L-Glutamate; GLUM; L-Histidine; Pb; PAN; Arsenate; CO2; Succinate; Vitamin B12r; L-Arginine; Gly-Tyr; ala-L-asp-L; Gly-Leu; ala-L-glu-L; L-Lysine; Nitrate; gly-glu-L; met-L-ala-L; ocdca; Palmitate; Xylose; L-Leucine; 4-Hydroxy-benzylalcohol; Arsenite; gly-pro-L; Myristic acid; PPi; Putrescine; TRHL; L-Proline; Salicin; L-Isoleucine; Dulcose; D-Mannose; Nicotinamide ribonucleotide; Choline; ala-L-Thr-L; Fe(III)dicitrate; gly-asn-L; Citrate; D-Fructose.
Boundary reactions, extracellular space, both ways: Fe2+; Ca2+; O2; H+; Sulfate; Cl-; Mn2+; fe3; K+; Co2+; Phosphate; Cu2+; Zn2+; Mg; D-Glucose; NH3; Na+; H2O.
Boundary reactions, cytosol, leaves the system: Biomass; S-Adenosyl-4-methylthio-2-oxobutanoate.